ecoli (jotech/gapseq): pyrimidine ribonucleosides salvage III
Organism: an organism or community that the file does not name
6 reactions and 7 genes.

1. Uridine ribohydrolase, EC 3.2.2.3
   H2O + Uridine ⇌ Uracil + D-Ribose  (cytosol)
   Genes: NP_414555.1 or NP_414571.1 or NP_415183.1 or NP_415184.1 or NP_416667.1 or NP_417021.1

2. Uridine ribohydrolase, EC 3.2.2.3
   H2O + Uridine ⇌ Uracil + beta-D-Ribofuranose  (cytosol)
   Genes: NP_414555.1 or NP_414571.1 or NP_415183.1 or NP_415184.1 or NP_416667.1 or NP_417021.1

3. Cytidine ribohydrolase, EC 3.2.2.3
   H2O + Cytidine ⇌ Cytosine + D-Ribose  (cytosol)
   Genes: NP_414555.1 or NP_414571.1 or NP_415183.1 or NP_415184.1 or NP_416667.1 or NP_417021.1

4. Cytosine aminohydrolase, EC 3.5.4.1
   H2O + H+ + Cytosine → NH3 + Uracil  (cytosol)
   Genes: NP_414871.1

5. 5-Methylcytosine aminohydrolase, EC 3.5.4.1
   H2O + H+ + 5-Methylcytosine → NH3 + Thymine  (cytosol)
   Genes: NP_414871.1

6. Creatinine iminohydrolase, EC 3.5.4.21
   H2O + H+ + Creatinine → NH3 + N-Methylhydantoin  (cytosol)
   Genes: NP_414871.1

Genes: NP_414871.1, NP_414555.1, NP_414571.1, NP_415183.1, NP_415184.1, NP_416667.1, NP_417021.1